A KEGG organism pathway
Organism: Sulfitobacter sp. TCYB15 (Prokaryotes > Bacteria > Alphaproteobacteria > Sulfitobacter)
The steps and any description are KEGG's general ones. This genome's genes are matched to them by orthology.
Only part of this genome's gene assignments is listed here.

## Reaction sequence 1 (genes listed for only part of it)
Step 1: Glycerone phosphate <=> D-Glyceraldehyde 3-phosphate. D-Glyceraldehyde 3-phosphate <=> Glycerone phosphate (R01015, EC 5.3.1.1). Catalysed by triosephosphate isomerase (TIM): tpiA (ABM428_08180).
Step 2: D-Glyceraldehyde 3-phosphate <=> 3-Phospho-D-glyceroyl phosphate. D-Glyceraldehyde 3-phosphate + Orthophosphate + NAD+ <=> 3-Phospho-D-glyceroyl phosphate + NADH + H+ (R01061, EC 1.2.1.12). Catalysed by glyceraldehyde 3-phosphate dehydrogenase (phosphorylating): gap (ABM428_08015), gap (ABM428_08025).
Step 3: 3-Phospho-D-glyceroyl phosphate <=> 3-Phospho-D-glycerate. Reaction R01512.
Step 4: 3-Phospho-D-glycerate <=> 2-Phospho-D-glycerate. 2-Phospho-D-glycerate <=> 3-Phospho-D-glycerate (R01518, EC 5.4.2.12). Catalysed by 2,3-bisphosphoglycerate-independent phosphoglycerate mutase: gpmI (ABM428_01030).
Step 5: 2-Phospho-D-glycerate <=> Phosphoenolpyruvate. 2-Phospho-D-glycerate <=> Phosphoenolpyruvate + H2O (R00658, EC 4.2.1.11). Catalysed by enolase 1/2/3: eno (ABM428_10255).
Step 6: Phosphoenolpyruvate => Pyruvate. ATP + Pyruvate <=> ADP + Phosphoenolpyruvate (R00200, EC 2.7.1.40). Catalysed by pyruvate kinase: pyk (ABM428_03185).

## Further reactions
alpha-D-Glucose 6-phosphate <=> D-Fructose 6-phosphate (R13199, EC 5.3.1.9). Catalysed by glucose-6-phosphate isomerase: pgi (ABM428_10120).
Pyruvate + Thiamin diphosphate => 2-(alpha-Hydroxyethyl)thiamine diphosphate. Pyruvate + Thiamin diphosphate <=> 2-(alpha-Hydroxyethyl)thiamine diphosphate + CO2 (R00014, EC 1.2.4.1). Catalysed by pyruvate dehydrogenase E1 component subunit alpha: pdhA (ABM428_07900).
2-(alpha-Hydroxyethyl)thiamine diphosphate + Enzyme N6-(lipoyl)lysine <=> [Dihydrolipoyllysine-residue acetyltransferase] S-acetyldihydrolipoyllysine + Thiamin diphosphate (R03270, EC 1.2.4.1). Catalysed by pyruvate dehydrogenase E1 component subunit alpha: pdhA.
Enzyme N6-(dihydrolipoyl)lysine <=> Enzyme N6-(lipoyl)lysine. Enzyme N6-(dihydrolipoyl)lysine + NAD+ <=> Enzyme N6-(lipoyl)lysine + NADH + H+ (R07618, EC 1.8.1.4). Catalysed by dihydrolipoyl dehydrogenase: lpdA (ABM428_03895), lpdA (ABM428_07965).
alpha-D-Glucose <=> beta-D-Glucose (R01602, EC 5.1.3.3). Catalysed by aldose 1-epimerase: ABM428_16195.
alpha-D-Glucose 6-phosphate <=> beta-D-Glucose 6-phosphate (R02739, EC 5.3.1.9). Catalysed by glucose-6-phosphate isomerase: pgi.
alpha-D-Glucose 6-phosphate <=> beta-D-Fructose 6-phosphate (R02740, EC 5.3.1.9). Catalysed by glucose-6-phosphate isomerase: pgi.
Acetaldehyde <=> Acetate. Acetaldehyde + NAD+ + H2O <=> Acetate + NADH + H+ (R00710, EC 1.2.1.3). Catalysed by aldehyde dehydrogenase (NAD+): ABM428_15890.
Ethanol <=> Acetaldehyde. Ethanol + NAD+ <=> Acetaldehyde + NADH + H+ (R00754, EC 1.1.1.1). Catalysed by S-(hydroxymethyl)glutathione dehydrogenase / alcohol dehydrogenase: ABM428_06160.

The pathway described above: Glycolysis / Gluconeogenesis - Sulfitobacter sp. TCYB15
KEGG pathway suly00010
Class: Metabolism > Carbohydrate metabolism

Glycolysis is the process of converting glucose into pyruvate and generating small amounts of ATP (energy) and NADH (reducing power). It is a central pathway that produces important precursor metabolites: six-carbon compounds of glucose-6P and fructose-6P and three-carbon compounds of glycerone-P, glyceraldehyde-3P, glycerate-3P, phosphoenolpyruvate, and pyruvate. Acetyl-CoA, another important precursor metabolite, is produced by oxidative decarboxylation of pyruvate. When the enzyme genes of this pathway are examined in completely sequenced genomes, the reaction steps of three-carbon compounds from glycerone-P to pyruvate form a conserved core module, which is found in almost all organisms and which sometimes contains operon structures in bacterial genomes. Gluconeogenesis is a synthesis pathway of glucose from noncarbohydrate precursors. It is essentially a reversal of glycolysis with minor variations of alternative paths.

## Modules complete in this genome
Glycolysis, core module involving three-carbon compounds (M00002)
Gluconeogenesis, oxaloacetate => fructose-6P (M00003)
